Pathway: 2-Oxocarboxylic acid metabolism - Mycobacterium tuberculosis variant bovis BCG Pasteur 1173P2
KEGG pathway mbb01210
Organism: Mycobacterium tuberculosis variant bovis BCG Pasteur 1173P2 (Prokaryotes > Bacteria > Actinomycetota > Mycobacterium)
The steps and any description are KEGG's general ones. This genome's genes are matched to them by orthology.
Class: Pathway map

2-Oxocarboxylic acids, also called 2-oxo acids and alpha-keto acids, are the most elementary set of metabolites that includes pyruvate (2-oxopropanoate), 2-oxobutanoate, oxaloacetate (2-oxosuccinate) and 2-oxoglutarate. This diagram illustrates the architecture of chain extension and modification reaction modules for 2-oxocarboxylic acids. The chain extension module RM001 is a tricarboxylic pathway where acetyl-CoA derived carbon is used to extend the chain length by one. The chain modification modules RM002 (including RM032) and RM033, together with a reductive amination step (RC00006 or RC00036), generate basic and branched-chain amino acids, respectively. The modification module RM030 is used in the biosynthesis of glucosinolates, a class of plant secondary metabolites, for conversion to oxime followed by addition of thio-glucose moiety. Furthermore, the chain extension from 2-oxoadipate to 2-oxosuberate is followed by coenzyme B biosynthesis in methonogenic archaea.

Valine/isoleucine biosynthesis, pyruvate => valine / 2-oxobutanoate => isoleucine (module M00019, complete in this genome):
1) Pyruvate => (S)-2-Acetolactate. (S)-2-Acetolactate + CO2 <=> 2 Pyruvate (R00226, EC 2.2.1.6). Catalysed by acetolactate synthase I/II/III large subunit: ilvB1 (BCG_3025c), ilvB2 (BCG_3535c), ilvX (BCG_3573c); acetolactate synthase I/III small subunit: ilvN (BCG_3024c).
2) (S)-2-Acetolactate <=> 3-Hydroxy-3-methyl-2-oxobutanoic acid (R05071, EC 1.1.1.86). Catalysed by ketol-acid reductoisomerase: ilvC (BCG_3023c).
3) 3-Hydroxy-3-methyl-2-oxobutanoic acid => (R)-2,3-Dihydroxy-3-methylbutanoate. (R)-2,3-Dihydroxy-3-methylbutanoate + NADP+ <=> 3-Hydroxy-3-methyl-2-oxobutanoic acid + NADPH + H+ (R04440, EC 1.1.1.86). Catalysed by ketol-acid reductoisomerase: ilvC.
Alternative to steps 2-3: (S)-2-Acetolactate => (R)-2,3-Dihydroxy-3-methylbutanoate. (R)-2,3-Dihydroxy-3-methylbutanoate + NADP+ <=> (S)-2-Acetolactate + NADPH + H+ (R04439, EC 1.1.1.86). Catalysed by ketol-acid reductoisomerase: ilvC.
4) (R)-2,3-Dihydroxy-3-methylbutanoate => 3-Methyl-2-oxobutanoic acid. (R)-2,3-Dihydroxy-3-methylbutanoate <=> 3-Methyl-2-oxobutanoic acid + H2O (R04441, EC 4.2.1.9). Catalysed by dihydroxy-acid dehydratase: ilvD (BCG_0226c).
5) 3-Methyl-2-oxobutanoic acid <=> L-Valine. L-Valine + 2-Oxoglutarate <=> 3-Methyl-2-oxobutanoic acid + L-Glutamate (R01214, EC 2.6.1.42). Catalysed by branched-chain amino acid aminotransferase: ilvE (BCG_2226c).
6) New starting compound: 2-Oxobutanoate => (S)-2-Aceto-2-hydroxybutanoate. Pyruvate + 2-Oxobutanoate <=> (S)-2-Aceto-2-hydroxybutanoate + CO2 (R08648, EC 2.2.1.6). Catalysed by acetolactate synthase I/II/III large subunit: ilvB1, ilvB2, ilvX; acetolactate synthase I/III small subunit: ilvN.
7) (S)-2-Aceto-2-hydroxybutanoate <=> (R)-3-Hydroxy-3-methyl-2-oxopentanoate (R05069, EC 1.1.1.86). Catalysed by ketol-acid reductoisomerase: ilvC.
8) (R)-3-Hydroxy-3-methyl-2-oxopentanoate => (R)-2,3-Dihydroxy-3-methylpentanoate. (R)-2,3-Dihydroxy-3-methylpentanoate + NADP+ <=> (R)-3-Hydroxy-3-methyl-2-oxopentanoate + NADPH + H+ (R05068, EC 1.1.1.86). Catalysed by ketol-acid reductoisomerase: ilvC.
9) (R)-2,3-Dihydroxy-3-methylpentanoate => (S)-3-Methyl-2-oxopentanoic acid. (R)-2,3-Dihydroxy-3-methylpentanoate <=> (S)-3-Methyl-2-oxopentanoic acid + H2O (R05070, EC 4.2.1.9). Catalysed by dihydroxy-acid dehydratase: ilvD.
10) (S)-3-Methyl-2-oxopentanoic acid <=> L-Isoleucine. L-Isoleucine + 2-Oxoglutarate <=> (S)-3-Methyl-2-oxopentanoic acid + L-Glutamate (R02199, EC 2.6.1.42). Catalysed by branched-chain amino acid aminotransferase: ilvE.

Citrate cycle, first carbon oxidation, oxaloacetate => 2-oxoglutarate (module M00010, complete in this genome):
1) Oxaloacetate + Acetyl-CoA => Citrate. Citrate + CoA <=> Acetyl-CoA + H2O + Oxaloacetate (R00351, EC 2.3.3.1, 2.3.3.5). Catalysed by citrate synthase: citA (BCG_0941c), gltA2 (BCG_0948); 2-methylcitrate synthase: gltA1 (BCG_1192).
2) Citrate => Isocitrate. Citrate <=> cis-Aconitate + H2O (R01325, EC 4.2.1.3). Catalysed by aconitate hydratase A / 2-methylisocitrate dehydratase: acn (BCG_1537c). Then: Isocitrate <=> cis-Aconitate + H2O (R01900, EC 4.2.1.3). Catalysed by aconitate hydratase A / 2-methylisocitrate dehydratase: acn. Alternatively: Citrate <=> Isocitrate (R01324, EC 4.2.1.3). Catalysed by aconitate hydratase A / 2-methylisocitrate dehydratase: acn.
3) Isocitrate => 2-Oxoglutarate. Isocitrate + NADP+ <=> Oxalosuccinate + NADPH + H+ (R01899, EC 1.1.1.42). Catalysed by isocitrate dehydrogenase: icd2 (BCG_0097c), icd1 (BCG_3409c). Then: Oxalosuccinate <=> 2-Oxoglutarate + CO2 (R00268, EC 1.1.1.42). Catalysed by isocitrate dehydrogenase: icd2, icd1. Alternatively: Isocitrate + NADP+ <=> 2-Oxoglutarate + CO2 + NADPH + H+ (R00267, EC 1.1.1.42). Catalysed by isocitrate dehydrogenase: icd2, icd1.

Ornithine biosynthesis, glutamate => ornithine (module M00028, complete in this genome):
1) L-Glutamate => N-Acetyl-L-glutamate. Acetyl-CoA + L-Glutamate <=> CoA + N-Acetyl-L-glutamate (R00259, EC 2.3.1.1). Catalysed by amino-acid N-acetyltransferase: BCG_2763; glutamate N-acetyltransferase / amino-acid N-acetyltransferase: argJ (BCG_1692); N-acetylglutamate synthase: BCG_0467c.
2) N-Acetyl-L-glutamate => N-Acetyl-L-glutamate 5-phosphate. ATP + N-Acetyl-L-glutamate <=> ADP + N-Acetyl-L-glutamate 5-phosphate (R02649, EC 2.7.2.8). Catalysed by acetylglutamate kinase: argB (BCG_1693).
3) N-Acetyl-L-glutamate 5-phosphate => N-Acetyl-L-glutamate 5-semialdehyde. N-Acetyl-L-glutamate 5-semialdehyde + Orthophosphate + NADP+ <=> N-Acetyl-L-glutamate 5-phosphate + NADPH + H+ (R03443, EC 1.2.1.38). Catalysed by N-acetyl-gamma-glutamyl-phosphate reductase: argC (BCG_1691).
4) N-Acetyl-L-glutamate 5-semialdehyde => N-Acetylornithine. N-Acetylornithine + 2-Oxoglutarate <=> N-Acetyl-L-glutamate 5-semialdehyde + L-Glutamate (R02283, EC 2.6.1.11). Catalysed by acetylornithine/N-succinyldiaminopimelate aminotransferase: argD (BCG_1694).
5) N-Acetylornithine => L-Ornithine. N-Acetylornithine + L-Glutamate <=> L-Ornithine + N-Acetyl-L-glutamate (R02282, EC 2.3.1.35). Catalysed by glutamate N-acetyltransferase / amino-acid N-acetyltransferase: argJ.

Leucine biosynthesis, 2-oxoisovalerate => 2-oxoisocaproate (module M00432, complete in this genome):
1) 3-Methyl-2-oxobutanoic acid + Acetyl-CoA => alpha-Isopropylmalate. alpha-Isopropylmalate + CoA <=> Acetyl-CoA + 3-Methyl-2-oxobutanoic acid + H2O (R01213, EC 2.3.3.13). Catalysed by 2-isopropylmalate synthase: leuA (BCG_3770).
2) alpha-Isopropylmalate => (2R,3S)-3-Isopropylmalate. alpha-Isopropylmalate <=> 2-Isopropylmaleate + H2O (R03968, EC 4.2.1.33). Catalysed by 3-isopropylmalate/(R)-2-methylmalate dehydratase large subunit: leuC (BCG_3009c); 3-isopropylmalate/(R)-2-methylmalate dehydratase small subunit: leuD (BCG_3008c). Then: (2R,3S)-3-Isopropylmalate <=> 2-Isopropylmaleate + H2O (R04001, EC 4.2.1.33). Catalysed by 3-isopropylmalate/(R)-2-methylmalate dehydratase large subunit: leuC; 3-isopropylmalate/(R)-2-methylmalate dehydratase small subunit: leuD.
3) (2R,3S)-3-Isopropylmalate => 4-Methyl-2-oxopentanoate. (2R,3S)-3-Isopropylmalate + NAD+ <=> (2S)-2-Isopropyl-3-oxosuccinate + NADH + H+ (R04426, EC 1.1.1.85). Catalysed by 3-isopropylmalate dehydrogenase: leuB (BCG_3016c). Then: 4-Methyl-2-oxopentanoate + CO2 <=> (2S)-2-Isopropyl-3-oxosuccinate (R01652). Non-enzymatic.

Isoleucine biosynthesis, pyruvate => 2-oxobutanoate (module M00535, partly present):
1) Pyruvate => (R)-2-Methylmalate. Reaction R07399. No gene is listed for this step.
2) (R)-2-Methylmalate => 2-Methylmaleate. (R)-2-Methylmalate <=> 2-Methylmaleate + H2O (R03896, EC 4.2.1.35). Catalysed by 3-isopropylmalate/(R)-2-methylmalate dehydratase large subunit: leuC; 3-isopropylmalate/(R)-2-methylmalate dehydratase small subunit: leuD.
3) 2-Methylmaleate => D-erythro-3-Methylmalate. 2-Methylmaleate + H2O <=> D-erythro-3-Methylmalate (R03898, EC 4.2.1.35). Catalysed by 3-isopropylmalate/(R)-2-methylmalate dehydratase large subunit: leuC; 3-isopropylmalate/(R)-2-methylmalate dehydratase small subunit: leuD.
4) D-erythro-3-Methylmalate => 2-Oxobutanoate. 2-Oxobutanoate + CO2 + NADH + H+ <=> D-erythro-3-Methylmalate + NAD+ (R00994, EC 1.1.1.85). Catalysed by 3-isopropylmalate dehydrogenase: leuB.

Further reactions:
L-Aspartate => 4-Phospho-L-aspartate. ATP + L-Aspartate <=> ADP + 4-Phospho-L-aspartate (R00480, EC 2.7.2.4). Catalysed by aspartate kinase: ask (BCG_3769c).
4-Phospho-L-aspartate => L-Aspartate 4-semialdehyde. L-Aspartate 4-semialdehyde + Orthophosphate + NADP+ <=> 4-Phospho-L-aspartate + NADPH + H+ (R02291, EC 1.2.1.11). Catalysed by aspartate-semialdehyde dehydrogenase: asd (BCG_3768c).
2-Oxoglutarate <=> L-Glutamate. L-Alanine + 2-Oxoglutarate <=> Pyruvate + L-Glutamate (R00258, EC 2.6.1.2). Catalysed by alanine-synthesizing transaminase: aspC (BCG_0376c).
2-Oxoglutarate => Succinyl-CoA. 2 Reduced ferredoxin + Succinyl-CoA + CO2 + 2 H+ <=> 2 Oxidized ferredoxin + 2-Oxoglutarate + CoA (R01197, EC 1.2.7.11, 1.2.7.3). Catalysed by 2-oxoglutarate/2-oxoacid ferredoxin oxidoreductase subunit alpha: BCG_2475c; 2-oxoglutarate/2-oxoacid ferredoxin oxidoreductase subunit beta: BCG_2474c.
2-Oxoglutarate => Succinyl-CoA. 2-Oxoglutarate + CoA + NAD+ <=> Succinyl-CoA + CO2 + NADH + H+ (R08549, EC 1.2.1.105). Catalysed by dihydrolipoyl dehydrogenase: lpd (BCG_0502); multifunctional 2-oxoglutarate metabolism enzyme: kgd (BCG_1308c).
2-Oxoadipate => Glutaryl-CoA. 2-Oxoadipate + CoA + NAD+ <=> Glutaryl-CoA + CO2 + NADH + H+ (R01933, EC 1.2.1.-). Catalysed by dihydrolipoyl dehydrogenase: lpd.
Pyruvate => Acetyl-CoA. Pyruvate + CoA + NAD+ <=> Acetyl-CoA + CO2 + NADH + H+ (R00209, EC 1.2.1.104). Catalysed by pyruvate dehydrogenase E1 component: aceE (BCG_2258); dihydrolipoyl dehydrogenase: lpd; pyruvate dehydrogenase E2 component (dihydrolipoyllysine-residue acetyltransferase): dlaT (BCG_2231).
Pyruvate => Acetyl-CoA. 2 Reduced ferredoxin + Acetyl-CoA + CO2 + 2 H+ <=> 2 Oxidized ferredoxin + Pyruvate + CoA (R01196, EC 1.2.7.11). Catalysed by 2-oxoglutarate/2-oxoacid ferredoxin oxidoreductase subunit alpha: BCG_2475c; 2-oxoglutarate/2-oxoacid ferredoxin oxidoreductase subunit beta: BCG_2474c.
3-Methyl-2-oxobutanoic acid => 2-Methylpropanoyl-CoA. 3-Methyl-2-oxobutanoic acid + CoA + NAD+ <=> 2-Methylpropanoyl-CoA + CO2 + NADH + H+ (R01210, EC 1.2.1.25). Catalysed by 2-oxoisovalerate dehydrogenase E1 component subunit alpha: pdhA (BCG_2517c); 2-oxoisovalerate dehydrogenase E1 component subunit beta: pdhB (BCG_2516c); dihydrolipoyl dehydrogenase: lpd; 2-oxoisovalerate dehydrogenase E2 component (dihydrolipoyl transacylase): pdhC (BCG_2515c).
2-Oxobutanoate <=> (S)-2-Aminobutanoate. (S)-2-Aminobutanoate + 2-Oxoglutarate <=> 2-Oxobutanoate + L-Glutamate (R10991, EC 2.6.1.42). Catalysed by branched-chain amino acid aminotransferase: ilvE.
(S)-3-Methyl-2-oxopentanoic acid => (S)-2-Methylbutanoyl-CoA. (S)-3-Methyl-2-oxopentanoic acid + CoA + NAD+ <=> (S)-2-Methylbutanoyl-CoA + CO2 + NADH + H+ (R03171, EC 1.2.1.25). Catalysed by 2-oxoisovalerate dehydrogenase E1 component subunit alpha: pdhA; 2-oxoisovalerate dehydrogenase E1 component subunit beta: pdhB; dihydrolipoyl dehydrogenase: lpd; 2-oxoisovalerate dehydrogenase E2 component (dihydrolipoyl transacylase): pdhC.
alpha-Isopropylmalate => (2R,3S)-3-Isopropylmalate. (2R,3S)-3-Isopropylmalate <=> alpha-Isopropylmalate (R10170, EC 4.2.1.33). Catalysed by 3-isopropylmalate/(R)-2-methylmalate dehydratase large subunit: leuC; 3-isopropylmalate/(R)-2-methylmalate dehydratase small subunit: leuD.
(2R,3S)-3-Isopropylmalate => 4-Methyl-2-oxopentanoate. (2R,3S)-3-Isopropylmalate + NAD+ <=> 4-Methyl-2-oxopentanoate + CO2 + NADH + H+ (R10052, EC 1.1.1.85). Catalysed by 3-isopropylmalate dehydrogenase: leuB.
4-Methyl-2-oxopentanoate <=> L-Leucine. L-Leucine + 2-Oxoglutarate <=> 4-Methyl-2-oxopentanoate + L-Glutamate (R01090, EC 2.6.1.42). Catalysed by branched-chain amino acid aminotransferase: ilvE.
4-Methyl-2-oxopentanoate => 3-Methylbutanoyl-CoA. 4-Methyl-2-oxopentanoate + CoA + NAD+ <=> 3-Methylbutanoyl-CoA + CO2 + NADH + H+ (R01651, EC 1.2.1.25). Catalysed by 2-oxoisovalerate dehydrogenase E1 component subunit alpha: pdhA; 2-oxoisovalerate dehydrogenase E1 component subunit beta: pdhB; dihydrolipoyl dehydrogenase: lpd; 2-oxoisovalerate dehydrogenase E2 component (dihydrolipoyl transacylase): pdhC.
2-(2'-Methylthio)ethylmalic acid <=> 3-(2'-Methylthio)ethylmalic acid (R08620, EC 4.2.1.170). Catalysed by 3-isopropylmalate/(R)-2-methylmalate dehydratase large subunit: leuC.
Links 2-Oxo-5-methylthiopentanoic acid and Homomethionine. 2-Oxo-5-methylthiopentanoic acid + L-Amino acid <=> Homomethionine + 2-Oxo acid (R08622, EC 2.6.1.-). Catalysed by branched-chain amino acid aminotransferase: ilvE.
2-(3'-Methylthio)propylmalic acid <=> 3-(3'-Methylthio)propylmalic acid (R08624, EC 4.2.1.170). Catalysed by 3-isopropylmalate/(R)-2-methylmalate dehydratase large subunit: leuC.
Links 2-Oxo-6-methylthiohexanoic acid and Dihomomethionine. 2-Oxo-6-methylthiohexanoic acid + L-Amino acid <=> Dihomomethionine + 2-Oxo acid (R08626, EC 2.6.1.-). Catalysed by branched-chain amino acid aminotransferase: ilvE.
2-(4'-Methylthio)butylmalic acid <=> 3-(4'-Methylthio)butylmalic acid (R08628, EC 4.2.1.170). Catalysed by 3-isopropylmalate/(R)-2-methylmalate dehydratase large subunit: leuC.
2-(5'-Methylthio)pentylmalic acid <=> 3-(5'-Methylthio)pentylmalic acid (R08634, EC 4.2.1.170). Catalysed by 3-isopropylmalate/(R)-2-methylmalate dehydratase large subunit: leuC.
2-(6'-Methylthio)hexylmalic acid <=> 3-(6'-Methylthio)hexylmalic acid (R08641, EC 4.2.1.170). Catalysed by 3-isopropylmalate/(R)-2-methylmalate dehydratase large subunit: leuC.
2-(7'-Methylthio)heptylmalic acid <=> 3-(7'-Methylthio)heptylmalic acid (R08645, EC 4.2.1.170). Catalysed by 3-isopropylmalate/(R)-2-methylmalate dehydratase large subunit: leuC.

Modules complete in this genome:
Valine/isoleucine biosynthesis, pyruvate => valine / 2-oxobutanoate => isoleucine (M00019)
Ornithine biosynthesis, glutamate => ornithine (M00028)
Citrate cycle, first carbon oxidation, oxaloacetate => 2-oxoglutarate (M00010)
Citrate cycle, second carbon oxidation, 2-oxoglutarate => oxaloacetate (M00011)
Leucine biosynthesis, 2-oxoisovalerate => 2-oxoisocaproate (M00432)
Pyruvate oxidation, pyruvate => acetyl-CoA (M00307)
